Streptomycin biosynthesis in Salmonella enterica subsp. arizonae serovar 62:z4,z23:- str. RSK2980
Subsystem of Path2Models BMID000000141069, a genome-scale metabolic model of Salmonella enterica subsp. arizonae serovar 62:z4,z23:- str. RSK2980. It holds 8 reactions and 12 genes.
The model assigns no subsystems; reactions are grouped by the KEGG pathway of their KEGG reaction, so a group may be only a fragment of its pathway. Arrows are two-way because the pipeline did not curate directions.

1. ATP:D-glucose 6-phosphotransferase (MNXR2720_i), EC 2.7.1.1, 2.7.1.2
   H(+) + beta-D-glucose 6-phosphate(2-) + ADP <-> ATP + D-glucopyranose  (intracellular)
   Genes: SARI_00481

2. dTDP-6-deoxy-L-talose:NADP+ 4-oxidoreductase (MNXR19172_i), EC 1.1.1.133, 1.1.1.134
   H(+) + dTDP-4-dehydro-6-deoxy-L-mannose(2-) + NADPH <-> NADP(+) + dTDP-6-deoxy-beta-L-mannose  (intracellular)
   Genes: SARI_00799 or MetaCyc_GH9O_932_MONOMER

3. alpha-D-Glucose 1-phosphate 1,6-phosphomutase (MNXR53829_i), EC 5.4.2.2, 5.4.2.5
   beta-D-glucose 6-phosphate(2-) <-> alpha-D-glucose 1-phosphate(2-)  (intracellular)
   Genes: SARI_02243

4. dTTP:alpha-D-glucose-1-phosphate thymidylyltransferase (MNXR31449_i), EC 2.7.7.24, 2.7.7.33
   H(+) + diphosphate(3-) + dTDP-alpha-D-glucose <-> H(+) + dTTP(3-) + alpha-D-glucose 1-phosphate(2-)  (intracellular)
   Genes: SARI_03730 or MetaCyc_GH9O_4858_MONOMER

5. 1D-myo-inositol-3-phosphate lyase (isomerizing) (MNXR60386_i), EC 5.5.1.4
   beta-D-glucose 6-phosphate(2-) <-> 1D-myo-inositol 3-phosphate(2-)  (intracellular)

6. 1D-myo-Inositol 3-phosphate phosphohydrolase (MNXR3546_i), EC 3.1.3.25
   H2O + 1D-myo-inositol 3-phosphate(2-) <-> myo-inositol + phosphate  (intracellular)
   Genes: SARI_00330 or MetaCyc_GH9O_383_MONOMER

7. dTDP-4-dehydro-6-deoxy-D-glucose 3,5-epimerase (MNXR20325_i), EC 5.1.3.13
   dTDP-4-dehydro-6-deoxy-L-mannose(2-) <-> dTDP-4-dehydro-6-deoxy-alpha-D-glucose  (intracellular)
   Genes: MetaCyc_GH9O_934_MONOMER

8. dTDPglucose 4,6-hydro-lyase (MNXR5009_i), EC 4.2.1.46
   H2O + dTDP-4-dehydro-6-deoxy-alpha-D-glucose <-> dTDP-alpha-D-glucose  (intracellular)
   Genes: SARI_03731 or MetaCyc_GH9O_931_MONOMER or MetaCyc_GH9O_4857_MONOMER